One carbon pool by folate in an organism or community that the file does not name
Subsystem of iNmo686_input (zoey-rw/soil_microbe_GEMs), a genome-scale metabolic model of an organism or community that the file does not name. It holds 8 reactions and 4 genes.
The model file names no subsystems; reactions are grouped by the subsystem or pathway that their identifiers have in BiGG, VMH, KEGG or MetaCyc, so a group may be only a fragment of its pathway.

1. 5,6,7,8-Tetrahydrofolate:NADP+ oxidoreductase, EC 1.5.1.3
   NADP + Tetrahydrofolate ⇌ NADPH + H+ + Dihydrofolate  (cytosol)
   Genes: NITMOv2_RS04275

2. Formate:tetrahydrofolate ligase (ADP-forming), EC 6.3.4.3
   ATP + Formate + Tetrahydrofolate → ADP + Phosphate + 10-Formyltetrahydrofolate  (cytosol)
   Genes: NITMOv2_RS19135 Closed in the default model.

3. 5,10-Methenyltetrahydrofolate 5-hydrolase(decyclizing), EC 3.5.4.9
   H2O + 5-10-Methenyltetrahydrofolate ⇌ H+ + 10-Formyltetrahydrofolate  (cytosol)
   Genes: NITMOv2_RS19135 or (NITMOv2_RS03085 and NITMOv2_RS03085)

4. 5-Formyltetrahydrofolate cyclo-ligase (ADP-forming), EC 6.3.3.2
   ATP + 5-Formyltetrahydrofolate → ADP + Phosphate + 5-10-Methenyltetrahydrofolate  (cytosol)
   Genes: unknown gene

5. 5,10-methylenetetrahydrofolate:NADP+ oxidoreductase, EC 1.5.1.5
   NADP + 5-10-Methylenetetrahydrofolate ⇌ NADPH + 5-10-Methenyltetrahydrofolate  (cytosol)
   Genes: NITMOv2_RS03085 and NITMOv2_RS03085

6. Trimethylsulfonium:tetrahydrofolate N-methyltransferase, EC 2.1.1.19
   Tetrahydrofolate + Trimethylsulfonium → H+ + 5-Methyltetrahydrofolate + Methyl sulfide  (cytosol)
   Genes: unknown gene

7. 5-methyltetrahydrofolate:NAD+ oxidoreductase, EC 1.5.1.20
   NAD + 5-Methyltetrahydrofolate ⇌ NADH + H+ + 5-10-Methylenetetrahydrofolate  (cytosol)
   Genes: NITMOv2_RS03090

8. 5-methyltetrahydrofolate:ferredoxin oxidoreductase, EC 1.5.7.1
   2 H+ + 5-10-Methylenetetrahydrofolate + 2 Reducedferredoxin → 5-Methyltetrahydrofolate + 2 Oxidizedferredoxin  (cytosol)
   Genes: unknown gene